One subsystem of B_producta (DriesClose/Validation-PaRMMoSaHN), a genome-scale metabolic model of an organism or community that the file does not name: 8 reactions and 8 genes.

reaction | equation | compartment | EC | gene rule | PMID
hydrogen-carbonate:L-glutamine amido-ligase (ADP-forming, carbamate-phosphorylating) | H2O + 2 ATP + L-Glutamine + H2CO3 → Phosphate + 2 H+ + 2 ADP + L-Glutamate + Carbamoylphosphate | cytosol | 6.3.5.5, 2.7.2.9 | OCPOBL_02035 and (OCPOBL_02040 or OCPOBL_04465) | -
Carbamoyl-phosphate:L-aspartate carbamoyltransferase | Carbamoylphosphate + L-Aspartate ⇌ Phosphate + H+ + N-Carbamoyl-L-aspartate | cytosol | 2.1.3.2 | OCPOBL_04915 | -
(S)-Dihydroorotate amidohydrolase | H2O + S-Dihydroorotate ⇌ H+ + N-Carbamoyl-L-aspartate | cytosol | 3.5.2.3 | OCPOBL_12125 | -
(S)-dihydroorotate:NAD+ oxidoreductase | NAD + S-Dihydroorotate → H+ + NADH + Orotate | cytosol | 1.3.1.14 | OCPOBL_12115 | -
Orotidine-5'-phosphate:diphosphate phospho-alpha-D-ribosyl-transferase | PRPP + Orotate → PPi + H+ + Orotidylic acid | cytosol | 2.4.2.10 | OCPOBL_12105 | -
orotidine-5'-phosphate carboxy-lyase (UMP-forming) | H+ + Orotidylic acid → CO2 + UMP | cytosol | 4.1.1.23 | OCPOBL_12120 | -
rxn07456 | NH3 + 2 ATP + H2CO3 → Phosphate + 2 H+ + 2 ADP + Carbamoylphosphate | cytosol | 6.3.5.5, 2.7.2.9 | OCPOBL_02035 and (OCPOBL_02040 or OCPOBL_04465) | -
5-fluorouridine monophosphate:diphosphate phospho-alpha-D-ribosyl-transferase | PRPP + 5-FU → PPi + 5-Fluorouridine monophosphate | cytosol | 2.4.2.10 | OCPOBL_12105 | -

Subsystem: UMP biosynthesis III